Arnold2014_WT_Cntl_Loopless_100140 (HAHerrmann/FluxSamplingCol0Fum2): starch synthesis
Organism: Arabidopsis thaliana
6 reactions and 15 genes.

reaction | equation | compartment | EC | gene rule | PMID
G6P isomerase | Fructose 6-phosphate <-> Glucose 6-phosphate | chloroplast | 5.3.1.9 | 2*(PGI1) | -
Phosphoglucomutase | Glucose 6-phosphate <-> Glucose 1-phosphate | chloroplast | 5.4.2.2 | PGM3 or PGM2 or PGM | -
G1P adenylyltransferase | ATP + Glucose 1-phosphate -> Diphosphate, Pyrophosphate + ADP-Glucose | chloroplast | 2.7.7.27 | 2*(APL1 or APL2 or APL3 or APL4) and 2*(ADG1 or APS2) | -
starch synthase | H2O, water + ADP-Glucose -> H+, proton + ADP + Starch, X+1 glucose units | chloroplast | 2.4.1.21 | SS1 or SS2 or SS3 or SS4 | -
starch synthase | ADP-Glucose + Starch, X+1 glucose units -> H+, proton + ADP + Starch, X+2 glucose units | chloroplast | 2.4.1.21 | SS1 or SS2 or SS3 or SS4 | - Closed in the default model.
starch synthase | ADP-Glucose + Starch, X+2 glucose units -> H+, proton + ADP + Starch, X+3 glucose units | chloroplast | 2.4.1.21 | SS1 or SS2 or SS3 or SS4 | -

Genes: 2*, PGI1, PGM3, PGM2, PGM, APL1, APL2, APL3, APL4, ADG1, APS2, SS1, SS2, SS3, SS4